AGORA2 Staphylococcus aureus M0075: Pentose and glucuronate interconversions
Organism: Staphylococcus aureus M0075
3 reactions and 3 genes.

reaction | equation | compartment | EC | gene rule | PMID
ABTOXy: L-arabinitol:NADP oxidoreductase | L-arabinitol + Nicotinamide adenine dinucleotide phosphate <-> L-arabinose + proton + Nicotinamide adenine dinucleotide phosphate - reduced | cytosol | 1.1.1.21 | I889_RS16670 or I889_RS08335 | -
RB5PE: L-ribulose-5-phosphate 3-epimerase | L-Ribulose 5-phosphate <-> L-Xylulose 5-phosphate | cytosol | 5.1.3.22, 5.-.-.- | 1303780.3.314_38.peg | -
UDPGDr: UDPglucoseNAD+ oxidoreductase | Water + 2 Nicotinamide adenine dinucleotide + UDPglucose <-> 3 proton + 2 Nicotinamide adenine dinucleotide - reduced + UDP-D-glucuronate | cytosol | 1.1.1.22 | - | -